Path2Models BMID000000140575: Purine metabolism
Organism: Cryptobacterium curtum (strain ATCC 700683 / DSM 15641 / 12-3)
76 reactions and 69 genes.
The model assigns no subsystems; reactions are grouped by the KEGG pathway of their KEGG reaction, so a group may be only a fragment of its pathway. Arrows are two-way because the pipeline did not curate directions.

1. ATP:D-ribose-5-phosphate diphosphotransferase (MNXR55861_i), EC 2.7.6.1
   H(+) + AMP + 5-phosphoribosyl diphosphate <-> ATP + D-ribose 5-phosphate  (intracellular)
   Genes: Ccur_03970 or MetaCyc_GH4Z_399_MONOMER

2. D-Ribose 1,5-phosphomutase (MNXR55844_i), EC 5.4.2.2, 5.4.2.7
   alpha-D-ribose 1-phosphate(2-) <-> D-ribose 5-phosphate  (intracellular)
   Genes: Ccur_07360

3. ADP-ribose ribophosphohydrolase (MNXR54983_i), EC 3.6.1.-, 3.6.1.13, 3.6.1.21, 3.6.1.53
   H2O + ADP-D-ribose <-> 2 H(+) + AMP + D-ribose 5-phosphate  (intracellular)
   Genes: Ccur_01790 or MetaCyc_GH4Z_1184_MONOMER

4. 5'-Inosinate phosphoribohydrolase (MNXR56494_i), EC 3.2.2.12
   hypoxanthine + D-ribose 5-phosphate <-> IMP(2-) + H2O  (intracellular)
   Genes: Ccur_02170

5. IMP:L-aspartate ligase (GDP-forming) (MNXR54990_i), EC 6.3.4.4
   H(+) + IMP(2-) + L-aspartate(1-) + GTP <-> 2 H(+) + GDP(2-) + N(6)-(1,2-dicarboxylatoethyl)-AMP(4-) + phosphate  (intracellular)
   Genes: Ccur_11510 or MetaCyc_GH4Z_1154_MONOMER

6. N6-(1,2-dicarboxyethyl)AMP AMP-lyase (fumarate-forming) (MNXR514_i), EC 4.3.2.2
   AMP + fumarate(2-) <-> N(6)-(1,2-dicarboxylatoethyl)-AMP(4-)  (intracellular)
   Genes: Ccur_01290 or MetaCyc_GH4Z_130_MONOMER

7. ATP:GMP phosphotransferase (MNXR55568_i), EC 2.7.4.8
   H(+) + GMP(3-) + ATP <-> GDP(2-) + ADP  (intracellular)
   Genes: Ccur_07800 or MetaCyc_GH4Z_782_MONOMER

8. polyribonucleotide:phosphate guanylyltransferase (MNXR59154_i), EC 2.7.7.8
   A 3'-phosphopolynucleotide + phosphate <-> GDP(2-) + A 3'-phosphopolynucleotide  (intracellular)
   Genes: Ccur_07600

9. polyribonucleotide:phosphate adenylyltransferase (MNXR59152_i), EC 2.7.7.8
   A 3'-phosphopolynucleotide + phosphate <-> A 3'-phosphopolynucleotide + ADP  (intracellular)
   Genes: Ccur_07600

10. ATP:polynucleotide adenylyltransferase (MNXR59150_i), EC 2.7.7.19, 2.7.7.48, 2.7.7.6
   ATP + A 3'-phosphopolynucleotide <-> diphosphate(3-) + A 3'-phosphopolynucleotide  (intracellular)
   Genes: Ccur_01450 or Ccur_03810 or Ccur_03820 or Ccur_07790

11. GTP:RNA guanylyltransferase (DNA-directed) (MNXR59156_i), EC 2.7.7.48, 2.7.7.6
   A 3'-phosphopolynucleotide + GTP <-> diphosphate(3-) + A 3'-phosphopolynucleotide  (intracellular)
   Genes: Ccur_01450 or Ccur_03810 or Ccur_03820 or Ccur_07790

12. 5-phosphoribosylamine:diphosphate phospho-alpha-D-ribosyltransferase (glutamate-amidating) (MNXR55597_i), EC 2.4.2.14
   H2O + L-glutamine zwitterion + 5-phosphoribosyl diphosphate <-> diphosphate(3-) + 5-phosphonato-D-ribosylaminium(1-) + L-glutamate  (intracellular)
   Genes: Ccur_04200 or MetaCyc_GH4Z_1243_MONOMER or MetaCyc_GH4Z_422_MONOMER

13. Xanthosine-5'-phosphate:L-glutamine amido-ligase (AMP-forming) (MNXR32727_i), EC 6.3.4.1, 6.3.5.2
   H2O + 5'-xanthylate(2-) + ATP + L-glutamine zwitterion <-> 2 H(+) + diphosphate(3-) + GMP(3-) + AMP + L-glutamate  (intracellular)
   Genes: Ccur_10270 or MetaCyc_GH4Z_896_MONOMER

14. 5'-Phosphoribosylformylglycinamide:L-glutamine amido-ligase (ADP-forming) (MNXR55855_i), EC 6.3.5.3
   H2O + ATP + L-glutamine zwitterion + N(2)-formyl-N(1)-(5-phospho-D-ribosyl)glycinamide(2-) <-> H(+) + 2-(Formamido)-N1-(5-prime-phosphoribosyl)acetamidine + ADP + L-glutamate + phosphate  (intracellular)
   Genes: Ccur_13720 or MetaCyc_GH4Z_1373_MONOMER

15. 2-(Formamido)-N1-(5-phosphoribosyl)acetamidine cyclo-ligase (ADP-forming) (MNXR55853_i), EC 6.3.3.1
   H(+) + ATP + 2-(Formamido)-N1-(5-prime-phosphoribosyl)acetamidine <-> H(+) + 5-amino-1-(5-phosphonato-D-ribosyl)imidazol-3-ium + ADP + phosphate  (intracellular)
   Genes: Ccur_04210 or MetaCyc_GH4Z_423_MONOMER

16. 1-(5-phospho-D-ribosyl)-5-amino-4-imidazolecarboxylate carboxy-lyase (MNXR592_i), EC 4.1.1.21
   2 H(+) + 5-amino-1-(5-phosphonato-D-ribosyl)imidazole-4-carboxylate <-> CO(2) + 5-amino-1-(5-phosphonato-D-ribosyl)imidazol-3-ium  (intracellular)
   Genes: MetaCyc_GH4Z_254_MONOMER

17. 5-amino-1-(5-phospho-D-ribosyl)imidazole:carbon-dioxide ligase (ADP-forming) (MNXR590_i), EC 6.3.4.18
   2 H(+) + 5-carboxylatoamino-1-(5-O-phosphonato-D-ribosyl)imidazole(3-) + ADP + phosphate <-> ATP + 5-amino-1-(5-phosphonato-D-ribosyl)imidazol-3-ium + bicarbonate  (intracellular)

18. ATP:carbamate phosphotransferase (MNXR1064_i), EC 2.7.2.2
   2 H(+) + carbamoyl phosphate(2-) + ADP <-> CO(2) + NH4(+) + ATP  (intracellular)
   Genes: Ccur_06560 or MetaCyc_GH4Z_658_MONOMER

19. Xanthosine-5'-phosphate:ammonia ligase (AMP-forming) (MNXR2788_i), EC 6.3.4.1, 6.3.5.2
   2 H(+) + diphosphate(3-) + GMP(3-) + AMP <-> NH4(+) + 5'-xanthylate(2-) + ATP  (intracellular)
   Genes: Ccur_10270 or MetaCyc_GH4Z_1029_MONOMER

20. IMP:NAD+ oxidoreductase (MNXR3100_i), EC 1.1.1.205
   H(+) + NADH(2-) + 5'-xanthylate(2-) <-> IMP(2-) + H2O + NAD(+)  (intracellular)
   Genes: Ccur_01810 or MetaCyc_GH4Z_182_MONOMER

21. IMP:diphosphate phospho-D-ribosyltransferase (MNXR55640_i), EC 2.4.2.8
   hypoxanthine + 5-phosphoribosyl diphosphate <-> diphosphate(3-) + IMP(2-)  (intracellular)
   Genes: Ccur_02170 or MetaCyc_GH4Z_218_MONOMER

22. Inosine 5'-triphosphate pyrophosphohydrolase (MNXR3904_i), EC 3.6.1.-, 3.6.1.19, 3.6.1.8
   H2O + ITP(3-) <-> H(+) + diphosphate(3-) + IMP(2-)  (intracellular)
   Genes: Ccur_12450 or MetaCyc_GH4Z_1247_MONOMER

23. IMP 1,2-hydrolase (decyclizing) (MNXR3099_i), EC 2.1.2.3, 3.5.4.10
   IMP(2-) + H2O <-> 5-formamido-1-(5-phospho-D-ribosyl)imidazole-4-carboxamide(2-)  (intracellular)
   Genes: Ccur_04240 or MetaCyc_GH4Z_426_MONOMER

24. 10-Formyltetrahydrofolate:5'-phosphoribosyl-5-amino-4-imidazolecarboxamide formyltransferase (MNXR588_i), EC 2.1.2.3
   10-formyltetrahydrofolate(2-) + 5-amino-1-(5-phospho-D-ribosyl)imidazole-4-carboxamide(2-) <-> 5-formamido-1-(5-phospho-D-ribosyl)imidazole-4-carboxamide(2-) + (6S)-5,6,7,8-tetrahydrofolate  (intracellular)
   Genes: Ccur_04240 or Ccur_02250 or Ccur_04220 or MetaCyc_GH4Z_426_MONOMER

25. 5-formaminoimidazole-4-carboxamide-1-beta-D-ribofuranosyl 5'-monophosphate synthetase (MNXR589_i), EC 6.3.4.-
   ATP + 5-amino-1-(5-phospho-D-ribosyl)imidazole-4-carboxamide(2-) + formate <-> 5-formamido-1-(5-phospho-D-ribosyl)imidazole-4-carboxamide(2-) + ADP + phosphate  (intracellular)
   Genes: Ccur_04240

26. 10-Formyltetrahydrofolate:5'-phosphoribosylglycinamide formyltransferase (MNXR2551_i), EC 2.1.2.2
   H(+) + N(2)-formyl-N(1)-(5-phospho-D-ribosyl)glycinamide(2-) + (6S)-5,6,7,8-tetrahydrofolate <-> 10-formyltetrahydrofolate(2-) + N(1)-(5-phospho-D-ribosyl)glycinamide(1-)  (intracellular)
   Genes: Ccur_04220 or Ccur_02250 or Ccur_04240 or MetaCyc_GH4Z_424_MONOMER

27. 5-Phospho-D-ribosylamine:glycine ligase (ADP-forming) (MNXR4421_i), EC 6.3.4.13
   H(+) + N(1)-(5-phospho-D-ribosyl)glycinamide(1-) + ADP + phosphate <-> glycine + ATP + 5-phosphonato-D-ribosylaminium(1-)  (intracellular)
   Genes: Ccur_11500 or MetaCyc_GH4Z_1153_MONOMER

28. Deoxyadenosine 5'-triphosphate:DNA deoxynucleotidyltransferase (DNA-directed) (MNXR14582_i), EC 2.7.7.7
   diphosphate(3-) + DNA <-> dATP + DNA  (intracellular)
   Genes: Ccur_00020 or Ccur_01580 or Ccur_07750 or Ccur_08230 or Ccur_09200 or Ccur_12030

29. 2'-Deoxyadenosine 5'-triphosphate:oxydized-thioredoxin 2'-oxidoreductase (MNXR4645_i), EC 1.17.4.2
   thioredoxin + ATP <-> thioredoxin disulfide + H2O + dATP  (intracellular)
   Genes: Ccur_02440

30. ATP:dADP phosphotransferase (MNXR55765_i), EC 2.7.4.6
   ATP + dADP <-> dATP + ADP  (intracellular)
   Genes: Ccur_06060 or MetaCyc_GH4Z_608_MONOMER

31. dATP:pyruvate 2-O-phosphotransferase (MNXR59224_i), EC 2.7.1.40
   pyruvate + dATP <-> H(+) + dADP + phosphoenolpyruvate  (intracellular)
   Genes: Ccur_06060

32. ATP:dAMP phosphotransferase (MNXR55198_i), EC 2.7.4.11, 2.7.4.3
   dADP + ADP <-> ATP + dAMP  (intracellular)
   Genes: Ccur_09780

33. 2'-Deoxyadenosine 5'-diphosphate:oxidized-thioredoxin 2'-oxidoreductase (MNXR55886_i), EC 1.17.4.1
   thioredoxin + ADP <-> thioredoxin disulfide + H2O + dADP  (intracellular)

34. 2'-Deoxyguanosine 5'-triphosphate:oxydized-thioredoxin 2'-oxidoreductase (MNXR4647_i), EC 1.17.4.2
   thioredoxin + GTP <-> thioredoxin disulfide + H2O + dGTP(3-)  (intracellular)
   Genes: Ccur_02440

35. ATP:dGDP phosphotransferase (MNXR55762_i), EC 2.7.4.6
   H(+) + ATP + dGDP <-> dGTP(3-) + ADP  (intracellular)
   Genes: Ccur_06060 or MetaCyc_GH4Z_608_MONOMER

36. Deoxyguanosine 5'-triphosphate:DNA deoxynucleotidyltransferase (DNA-directed) (MNXR14583_i), EC 2.7.7.7
   diphosphate(3-) + DNA <-> dGTP(3-) + DNA  (intracellular)
   Genes: Ccur_00020 or Ccur_01580 or Ccur_07750 or Ccur_08230 or Ccur_09200 or Ccur_12030

37. dGTP triphosphohydrolase (MNXR3905_i), EC 3.1.5.1
   H2O + dGTP(3-) <-> H(+) + triphosphate(4-) + 2'-deoxyguanosine  (intracellular)
   Genes: Ccur_01610 or Ccur_06970 or MetaCyc_GH4Z_162_MONOMER or MetaCyc_GH4Z_699_MONOMER

38. Deoxyguanosine:orthophosphate ribosyltransferase (MNXR4525_i), EC 2.4.2.1, 2.4.2.4
   guanine + 2-deoxy-alpha-D-ribose 1-phosphate(2-) <-> 2'-deoxyguanosine + phosphate  (intracellular)
   Genes: Ccur_08880

39. 2'-Deoxyguanosine 5'-triphosphate diphosphohydrolase (MNXR3894_i), EC 3.5.4.25, 3.6.1.-, 3.6.1.19, 3.6.1.23, 3.6.1.55, 3.6.1.56
   H2O + dGTP(3-) <-> H(+) + diphosphate(3-) + dGMP(2-)  (intracellular)
   Genes: Ccur_12450

40. ATP:dGMP phosphotransferase (MNXR55214_i), EC 2.7.4.12, 2.7.4.8
   dGDP + ADP <-> ATP + dGMP(2-)  (intracellular)
   Genes: Ccur_07800

41. AMP:diphosphate phospho-D-ribosyltransferase (MNXR54984_i), EC 2.4.2.7, 2.4.2.8
   adenine + 5-phosphoribosyl diphosphate <-> diphosphate(3-) + AMP  (intracellular)
   Genes: Ccur_13570 or MetaCyc_GH4Z_1358_MONOMER

42. XMP:pyrophosphate phosphoribosyltransferase (MNXR56050_i), EC 2.4.2.22, 2.4.2.8
   9H-xanthine + 5-phosphoribosyl diphosphate <-> diphosphate(3-) + 5'-xanthylate(2-)  (intracellular)
   Genes: Ccur_02170

43. GMP:diphosphate 5-phospho-alpha-D-ribosyltransferase (MNXR55611_i), EC 2.4.2.22, 2.4.2.7, 2.4.2.8
   guanine + 5-phosphoribosyl diphosphate <-> diphosphate(3-) + GMP(3-)  (intracellular)
   Genes: Ccur_02170 or Ccur_13570 or MetaCyc_GH4Z_218_MONOMER

44. GTP diphosphohydrolase (diphosphate-forming) (MNXR3897_i), EC 3.5.4.25, 3.6.1.19, 3.6.1.55, 3.6.1.8, 3.6.1.9
   H2O + GTP <-> H(+) + diphosphate(3-) + GMP(3-)  (intracellular)
   Genes: Ccur_12450

45. XTP pyrophosphohydrolase (MNXR3896_i), EC 3.6.1.-, 3.6.1.19
   H(+) + diphosphate(3-) + 5'-xanthylate(2-) <-> XTP(3-) + H2O  (intracellular)
   Genes: Ccur_12450 or MetaCyc_GH4Z_1247_MONOMER

46. 2'-Deoxyinosine-5'-triphosphate pyrophosphohydrolase (MNXR55792_i), EC 3.6.1.-, 3.6.1.19
   dITP + H2O <-> H(+) + diphosphate(3-) + dIMP  (intracellular)
   Genes: Ccur_12450 or MetaCyc_GH4Z_1247_MONOMER

47. 1-(5'-Phosphoribosyl)-5-amino-4-imidazolecarboxamide:pyrophosphate phosphoribosyltransferase (MNXR54985_i), EC 2.4.2.7
   5-phosphoribosyl diphosphate + 5-amino-4-imidazolecarboxyamide <-> diphosphate(3-) + 5-amino-1-(5-phospho-D-ribosyl)imidazole-4-carboxamide(2-)  (intracellular)
   Genes: Ccur_13570

48. 1-(5'-Phosphoribosyl)-5-amino-4-(N-succinocarboxamide)-imidazole AMP-lyase (MNXR515_i), EC 4.3.2.2
   (2S)-2-[5-amino-1-(5-O-phosphonato-beta-D-ribosyl)imidazole-4-carboxamido]succinate <-> 5-amino-1-(5-phospho-D-ribosyl)imidazole-4-carboxamide(2-) + fumarate(2-)  (intracellular)
   Genes: Ccur_01290 or MetaCyc_GH4Z_130_MONOMER

49. guanosine-3',5'-bis(diphosphate) 3'-diphosphohydrolase (MNXR55843_i), EC 3.1.7.2
   H(+) + guanosine 3',5'-bis(diphosphate) + H2O <-> diphosphate(3-) + GDP(2-)  (intracellular)
   Genes: MetaCyc_GH4Z_403_MONOMER

50. ATP:GDP phosphotransferase (MNXR55757_i), EC 2.7.4.6, 2.7.4.8
   H(+) + GTP + ADP <-> ATP + GDP(2-)  (intracellular)
   Genes: Ccur_06060

51. GTP:pyruvate 2-O-phosphotransferase (MNXR59149_i), EC 2.7.1.40
   H(+) + pyruvate + GTP <-> H(+) + GDP(2-) + phosphoenolpyruvate  (intracellular)
   Genes: Ccur_06060

52. GTP phosphohydrolase (MNXR55786_i), EC 3.6.1.15, 3.6.1.3, 3.6.1.5, 3.6.5.-, 3.6.5.1, 3.6.5.2, 3.6.5.3, 3.6.5.4, 3.6.5.5, 3.6.5.6, 3.6.5.n1
   H(+) + H2O + GTP <-> H(+) + GDP(2-) + phosphate  (intracellular)
   Genes: MetaCyc_GH4Z_75_MONOMER

53. 2'-Deoxyguanosine 5'-diphosphate:oxidized-thioredoxin 2'-oxidoreductase (MNXR55888_i), EC 1.17.4.1
   thioredoxin + GDP(2-) <-> thioredoxin disulfide + H2O + dGDP  (intracellular)

54. dGTP:pyruvate 2-O-phosphotransferase (MNXR59293_i), EC 2.7.1.40
   pyruvate + dGTP(3-) <-> H(+) + dGDP + phosphoenolpyruvate  (intracellular)
   Genes: Ccur_06060

55. ATP:pyruvate 2-O-phosphotransferase (MNXR4545_i), EC 2.7.1.40
   pyruvate + ATP <-> H(+) + ADP + phosphoenolpyruvate  (intracellular)
   Genes: Ccur_06060

56. 1-(5-Phosphoribosyl)-5-amino-4-carboxyimidazole:L-aspartate ligase (ADP-forming) (MNXR4425_i), EC 6.3.2.6
   H(+) + (2S)-2-[5-amino-1-(5-O-phosphonato-beta-D-ribosyl)imidazole-4-carboxamido]succinate + ADP + phosphate <-> ATP + L-aspartate(1-) + 5-amino-1-(5-phosphonato-D-ribosyl)imidazole-4-carboxylate  (intracellular)
   Genes: Ccur_11670 or MetaCyc_GH4Z_1170_MONOMER

57. 5-carboxyamino-1-(5-phospho-D-ribosyl)imidazole carboxymutase (MNXR591_i), EC 5.4.99.18
   5-amino-1-(5-phosphonato-D-ribosyl)imidazole-4-carboxylate <-> 5-carboxylatoamino-1-(5-O-phosphonato-D-ribosyl)imidazole(3-)  (intracellular)
   Genes: Ccur_02520 or MetaCyc_GH4Z_254_MONOMER

58. ATP:ADP phosphatransferase (MNXR883_i), EC 2.4.2.12, 2.7.4.6, 3.6.4.10
   ATP + ADP <-> ATP + ADP  (intracellular)
   Genes: Ccur_06060

59. ATP:AMP phosphotransferase (MNXR479_i), EC 2.7.4.3
   AMP + ATP <-> 2 ADP  (intracellular)
   Genes: Ccur_09780 or MetaCyc_GH4Z_980_MONOMER

60. Adenosine ribohydrolase (MNXR56080_i), EC 3.2.2.1, 3.2.2.7, 3.2.2.8
   H2O + adenosine <-> adenine + beta-D-ribose  (intracellular)
   Genes: Ccur_04420 or Ccur_08880

61. Inosine ribohydrolase (MNXR56144_i), EC 3.2.2.1, 3.2.2.2, 3.2.2.8
   H2O + inosine <-> hypoxanthine + beta-D-ribose  (intracellular)
   Genes: Ccur_04420

62. Guanosine ribohydrolase (MNXR56161_i), EC 3.2.2.1, 3.2.2.2, 3.2.2.8
   H2O + guanosine <-> guanine + beta-D-ribose  (intracellular)
   Genes: Ccur_04420

63. Xanthosine ribohydrolase (MNXR56361_i), EC 3.2.2.1
   H2O + xanthosine <-> 9H-xanthine + beta-D-ribose  (intracellular)
   Genes: Ccur_04420

64. Xanthosine:orthophosphate ribosyltransferase (MNXR4528_i), EC 2.4.2.-, 2.4.2.1
   9H-xanthine + alpha-D-ribose 1-phosphate(2-) <-> xanthosine + phosphate  (intracellular)
   Genes: Ccur_08880

65. guanosine:phosphate alpha-D-ribosyltransferase (MNXR4524_i), EC 2.4.2.1, 2.4.2.15
   guanine + alpha-D-ribose 1-phosphate(2-) <-> guanosine + phosphate  (intracellular)
   Genes: Ccur_08880 or MetaCyc_GH4Z_890_MONOMER

66. Deoxyinosine:orthophosphate ribosyltransferase (MNXR4527_i), EC 2.4.2.1, 2.4.2.4
   hypoxanthine + 2-deoxy-alpha-D-ribose 1-phosphate(2-) <-> phosphate + 2'-deoxyinosine  (intracellular)
   Genes: Ccur_08880

67. inosine:phosphate alpha-D-ribosyltransferase (MNXR4526_i), EC 2.4.2.1, 2.4.2.15, 2.4.2.44
   hypoxanthine + alpha-D-ribose 1-phosphate(2-) <-> inosine + phosphate  (intracellular)
   Genes: Ccur_08880

68. Adenosine:phosphate alpha-D-ribosyltransferase (MNXR4522_i), EC 2.4.2.1, 2.4.2.28
   adenosine + phosphate <-> adenine + alpha-D-ribose 1-phosphate(2-)  (intracellular)
   Genes: Ccur_08880 or Ccur_04420

69. Deoxyadenosine:orthophosphate ribosyltransferase (MNXR4523_i), EC 2.4.2.1, 2.4.2.4
   adenine + 2-deoxy-alpha-D-ribose 1-phosphate(2-) <-> 2'-deoxyadenosine + phosphate  (intracellular)
   Genes: Ccur_08880

70. ATP:IDP phosphotransferase (MNXR55766_i), EC 2.7.4.6
   H(+) + ATP + IDP <-> ITP(3-) + ADP  (intracellular)
   Genes: Ccur_06060

71. ATP:dIDP phosphotransferase (MNXR55758_i), EC 2.7.4.6
   dIDP + ATP <-> dITP + ADP  (intracellular)
   Genes: Ccur_06060

72. ATP phosphohydrolase (MNXR892_i), EC 3.6.3.6
   H2O + ATP <-> H(+) + ADP + phosphate  (intracellular)
   Genes: MetaCyc_GH4Z_135_MONOMER

73. guanosine 3'-diphosphate 5'-triphosphate 5'-phosphohydrolase (MNXR55609_i), EC 3.6.1.11, 3.6.1.40
   2 H(+) + guanosine 3',5'-bis(diphosphate) + phosphate <-> H(+) + guanosine 3'-diphosphate 5'-triphosphate + H2O  (intracellular)

74. ATP:GTP 3'-diphosphotransferase (MNXR55610_i), EC 2.7.6.5
   H(+) + AMP + guanosine 3'-diphosphate 5'-triphosphate <-> ATP + GTP  (intracellular)
   Genes: Ccur_04010 or MetaCyc_GH4Z_403_MONOMER

75. Carbamoyl-phosphate:oxamate carbamoyltransferase (MNXR4001_i), EC 2.1.3.5
   oxalurate + phosphate <-> carbamoyl phosphate(2-) + oxamate  (intracellular)

76. (S)-Ureidoglycolate:NADP+ oxidoreductase (MNXR6856_i), EC 1.1.1.154
   H(+) + oxalurate + NADPH <-> (-)-ureidoglycolate + NADP(+)  (intracellular)

Genes: Ccur_03970, MetaCyc_GH4Z_399_MONOMER, Ccur_07360, Ccur_04200, MetaCyc_GH4Z_1243_MONOMER, MetaCyc_GH4Z_422_MONOMER, Ccur_11500, MetaCyc_GH4Z_1153_MONOMER, Ccur_04220, Ccur_02250, Ccur_04240, MetaCyc_GH4Z_424_MONOMER, Ccur_04210, MetaCyc_GH4Z_423_MONOMER, MetaCyc_GH4Z_426_MONOMER, Ccur_01290, MetaCyc_GH4Z_130_MONOMER, Ccur_11670, MetaCyc_GH4Z_1170_MONOMER, Ccur_07600, Ccur_01450, Ccur_03810, Ccur_03820, Ccur_07790, Ccur_02440, Ccur_00020, Ccur_01580, Ccur_07750, Ccur_08230, Ccur_09200, Ccur_12030, Ccur_06060, MetaCyc_GH4Z_608_MONOMER, Ccur_09780, MetaCyc_GH4Z_980_MONOMER, Ccur_11510, MetaCyc_GH4Z_1154_MONOMER, Ccur_13570, MetaCyc_GH4Z_1358_MONOMER, Ccur_08880, Ccur_04420, Ccur_01810, MetaCyc_GH4Z_182_MONOMER, Ccur_10270, MetaCyc_GH4Z_1029_MONOMER, MetaCyc_GH4Z_896_MONOMER, Ccur_02170, MetaCyc_GH4Z_218_MONOMER, Ccur_07800, MetaCyc_GH4Z_782_MONOMER, MetaCyc_GH4Z_890_MONOMER, Ccur_04010, MetaCyc_GH4Z_403_MONOMER, Ccur_13720, MetaCyc_GH4Z_1373_MONOMER, Ccur_12450, MetaCyc_GH4Z_1247_MONOMER, Ccur_01610, Ccur_06970, MetaCyc_GH4Z_162_MONOMER, MetaCyc_GH4Z_699_MONOMER, Ccur_01790, MetaCyc_GH4Z_1184_MONOMER, Ccur_06560, MetaCyc_GH4Z_658_MONOMER, Ccur_02520, MetaCyc_GH4Z_254_MONOMER, MetaCyc_GH4Z_135_MONOMER, MetaCyc_GH4Z_75_MONOMER